One subsystem of AGORA2 Escherichia coli CUMT8, a genome-scale metabolic model of Escherichia coli CUMT8, version 2.01: 1150 reactions (part 4 of 6).

- ATP [cytosol] + Glycyl-L-aspartate [periplasm] + H2O [cytosol] -> ADP [cytosol] + Glycyl-L-aspartate [cytosol] + H+ [cytosol] + phosphate [cytosol]. Glycyl-L-aspartate transport via ABC system, periplasmatic, no gene assigned.
- glycine betaine [extracellular space] <-> glycine betaine [periplasm]. glycine betaine diffusion extracellular to periplasm, no gene assigned.
- ATP [cytosol] + glycine betaine [periplasm] + H2O [cytosol] -> ADP [cytosol] + glycine betaine [cytosol] + H+ [cytosol] + phosphate [cytosol]. Glycine betaine transport via ABC system, periplasmatic, no gene assigned.
- glycine betaine [periplasm] + H+ [periplasm] <-> glycine betaine [cytosol] + H+ [cytosol]. Glycine betaine transport via proton symport, reversible, periplasmatic, no gene assigned.
- Glycerol 3-phosphate [extracellular space] <-> Glycerol 3-phosphate [periplasm]. Glycerol 3-phosphate diffusion extracellular to periplasm, no gene assigned.
- ATP [cytosol] + Glycerol 3-phosphate [periplasm] + H2O [cytosol] -> ADP [cytosol] + Glycerol 3-phosphate [cytosol] + H+ [cytosol] + phosphate [cytosol]. sn-Glycerol 3-phosphate transport via ABC system, periplasmatic (EC 3.6.3.20), no gene assigned.
- Glycerol 3-phosphate [periplasm] + H+ [periplasm] -> Glycerol 3-phosphate [cytosol] + H+ [cytosol]. glycerol-3-phosphate transport in via proton symport irreversible, periplasmatic, no gene assigned.
- glycolate [extracellular space] <-> glycolate [periplasm]. glycolate diffusion extracellular to periplasm, no gene assigned.
- glycolate [periplasm] + H+ [periplasm] <-> glycolate [cytosol] + H+ [cytosol]. glycolate transport via proton symport, reversible, periplasmatic, no gene assigned.
- Gly-Cys [extracellular space] <-> Gly-Cys [periplasm]. Gly-Cys diffusion extracellular to periplasm, no gene assigned.
- ATP [cytosol] + Gly-Cys [periplasm] + H2O [cytosol] -> ADP [cytosol] + Gly-Cys [cytosol] + H+ [cytosol] + phosphate [cytosol]. Gly-Cys ABC transporter, periplasmatic, no gene assigned.
- Glycerol [extracellular space] <-> Glycerol [periplasm]. Glycerol diffusion extracellular to periplasm, no gene assigned.
- Glycerol [cytosol] <-> Glycerol [periplasm]. Glycerol Transport via Channel, periplasmatic, no gene assigned.
- Glycyl-L-glutamine [extracellular space] <-> Glycyl-L-glutamine [periplasm]. Glycyl-L-glutamine diffusion extracellular to periplasm, no gene assigned.
- ATP [cytosol] + Glycyl-L-glutamine [periplasm] + H2O [cytosol] -> ADP [cytosol] + Glycyl-L-glutamine [cytosol] + H+ [cytosol] + phosphate [cytosol]. Glycyl-L-glutamine transport via ABC system, periplasmatic, no gene assigned.
- Glycyl-L-glutamate [extracellular space] <-> Glycyl-L-glutamate [periplasm]. Glycyl-L-glutamate diffusion extracellular to periplasm, no gene assigned.
- ATP [cytosol] + Glycyl-L-glutamate [periplasm] + H2O [cytosol] -> ADP [cytosol] + Glycyl-L-glutamate [cytosol] + H+ [cytosol] + phosphate [cytosol]. Glycyl-L-glutamate transport via ABC system, periplasmatic, no gene assigned.
- Glycylleucine [extracellular space] <-> Glycylleucine [periplasm]. Glycylleucine diffusion extracellular to periplasm, no gene assigned.
- Glycylleucine [periplasm] + H+ [periplasm] -> Glycylleucine [cytosol] + H+ [cytosol]. Transport of Glycylleucine by the Apical Pept1 Amino Acid Transporters, periplasmatic, no gene assigned.
- Glycyl-L-methionine [extracellular space] <-> Glycyl-L-methionine [periplasm]. Glycyl-L-methionine diffusion extracellular to periplasm, no gene assigned.
- ATP [cytosol] + Glycyl-L-methionine [periplasm] + H2O [cytosol] -> ADP [cytosol] + Glycyl-L-methionine [cytosol] + H+ [cytosol] + phosphate [cytosol]. Glycyl-L-methionine transport via ABC system, periplasmatic, no gene assigned.
- Glycylphenylalanine [extracellular space] <-> Glycylphenylalanine [periplasm]. Glycylphenylalanine diffusion extracellular to periplasm, no gene assigned.
- ATP [cytosol] + Glycylphenylalanine [periplasm] + H2O [cytosol] -> ADP [cytosol] + Glycylphenylalanine [cytosol] + H+ [cytosol] + phosphate [cytosol]. Glycyl-L-phenylalanine transport via ABC system, periplasmatic, no gene assigned.
- Glycylproline [extracellular space] <-> Glycylproline [periplasm]. Glycylproline diffusion extracellular to periplasm, no gene assigned.
- ATP [cytosol] + Glycylproline [periplasm] + H2O [cytosol] -> ADP [cytosol] + Glycylproline [cytosol] + H+ [cytosol] + phosphate [cytosol]. Glycyl-L-proline transport via ABC system, periplasmatic, no gene assigned.
- Glycyl-L-tyrosine [extracellular space] <-> Glycyl-L-tyrosine [periplasm]. Glycyl-L-tyrosine diffusion extracellular to periplasm, no gene assigned.
- ATP [cytosol] + Glycyl-L-tyrosine [periplasm] + H2O [cytosol] -> ADP [cytosol] + Glycyl-L-tyrosine [cytosol] + H+ [cytosol] + phosphate [cytosol]. Glycyl-L-tyrosine transport via ABC system, periplasmatic, no gene assigned.
- Glycine [extracellular space] <-> Glycine [periplasm]. Glycine diffusion extracellular to periplasm, no gene assigned.
- Glycine [periplasm] + H+ [periplasm] <-> Glycine [cytosol] + H+ [cytosol]. Glycine Reversible Transport via Proton Symport, periplasmatic, no gene assigned.
- Gemfibrozil 1-O-Beta-Glucuronide [extracellular space] <-> Gemfibrozil 1-O-Beta-Glucuronide [periplasm]. Gemfibrozil 1-O-Beta-Glucuronide diffusion extracellular to periplasm, no gene assigned.
- Gemfibrozil 1-O-Beta-Glucuronide [periplasm] + H+ [periplasm] -> Gemfibrozil 1-O-Beta-Glucuronide [cytosol] + H+ [cytosol]. Glucuronate transport in via proton symport Gemfibrozil 1-O-Beta-Glucuronide, periplasmatic, no gene assigned.
- M3 Glucuronide [extracellular space] <-> M3 Glucuronide [periplasm]. M3 Glucuronide diffusion extracellular to periplasm, no gene assigned.
- M3 Glucuronide [periplasm] + H+ [periplasm] -> M3 Glucuronide [cytosol] + H+ [cytosol]. Glucuronate transport in via proton symport M3 Glucuronide, periplasmatic, no gene assigned.
- Gemfibrozil M3 (Benzoic Acid Metabolite) [cytosol] -> Gemfibrozil M3 (Benzoic Acid Metabolite) [periplasm]. beta-glucuronidase reaction product export Gemfibrozil M3 (Benzoic Acid Metabolite), periplasmatic, no gene assigned.
- Gemfibrozil M3 (Benzoic Acid Metabolite) [extracellular space] <-> Gemfibrozil M3 (Benzoic Acid Metabolite) [periplasm]. Gemfibrozil M3 (Benzoic Acid Metabolite) diffusion extracellular to periplasm, no gene assigned.
- M2 Glucuronide [extracellular space] <-> M2 Glucuronide [periplasm]. M2 Glucuronide diffusion extracellular to periplasm, no gene assigned.
- M2 Glucuronide [periplasm] + H+ [periplasm] -> M2 Glucuronide [cytosol] + H+ [cytosol]. Glucuronate transport in via proton symport M2 Glucuronide, periplasmatic, no gene assigned.
- Gemfibrozil M2 (Benzyl Alcohol Metabolite) [cytosol] -> Gemfibrozil M2 (Benzyl Alcohol Metabolite) [periplasm]. beta-glucuronidase reaction product export Gemfibrozil M2 (Benzyl Alcohol Metabolite), periplasmatic, no gene assigned.
- Gemfibrozil M2 (Benzyl Alcohol Metabolite) [extracellular space] <-> Gemfibrozil M2 (Benzyl Alcohol Metabolite) [periplasm]. Gemfibrozil M2 (Benzyl Alcohol Metabolite) diffusion extracellular to periplasm, no gene assigned.
- M1 Glucuronide [extracellular space] <-> M1 Glucuronide [periplasm]. M1 Glucuronide diffusion extracellular to periplasm, no gene assigned.
- M1 Glucuronide [periplasm] + H+ [periplasm] -> M1 Glucuronide [cytosol] + H+ [cytosol]. Glucuronate transport in via proton symport M1 Glucuronide, periplasmatic, no gene assigned.
- Gemfibrozil M1 (4-Ring Hydroxylated Metabolite) [cytosol] -> Gemfibrozil M1 (4-Ring Hydroxylated Metabolite) [periplasm]. beta-glucuronidase reaction product export Gemfibrozil M1 (4-Ring Hydroxylated Metabolite), periplasmatic, no gene assigned.
- Gemfibrozil M1 (4-Ring Hydroxylated Metabolite) [extracellular space] <-> Gemfibrozil M1 (4-Ring Hydroxylated Metabolite) [periplasm]. Gemfibrozil M1 (4-Ring Hydroxylated Metabolite) diffusion extracellular to periplasm, no gene assigned.
- Gemfibrozil [cytosol] -> Gemfibrozil [periplasm]. beta-glucuronidase reaction product export Gemfibrozil, periplasmatic, no gene assigned.
- Gemfibrozil [extracellular space] <-> Gemfibrozil [periplasm]. Gemfibrozil diffusion extracellular to periplasm, no gene assigned.
- Guanosine [extracellular space] <-> Guanosine [periplasm]. Guanosine diffusion extracellular to periplasm, no gene assigned.
- Guanosine [periplasm] + H+ [periplasm] <-> Guanosine [cytosol] + H+ [cytosol]. Guanosine Transport in via Proton Symport Reversible, periplasmatic, no gene assigned.
- glucuronide-thiomethyl-acetaminophen conjugate [extracellular space] <-> glucuronide-thiomethyl-acetaminophen conjugate [periplasm]. glucuronide-thiomethyl-acetaminophen conjugate diffusion extracellular to periplasm, no gene assigned.
- glucuronide-thiomethyl-acetaminophen conjugate [periplasm] + H+ [periplasm] -> glucuronide-thiomethyl-acetaminophen conjugate [cytosol] + H+ [cytosol]. Glucuronate transport in via proton symport glucuronide-thiomethyl-acetaminophen conjugate, periplasmatic, no gene assigned.
- H2O [extracellular space] <-> H2O [periplasm]. Water diffusion extracellular to periplasm, no gene assigned.
- H2O [periplasm] <-> H2O [cytosol]. H2O Transport via Diffusion, periplasmatic, no gene assigned.
- Hydrogen [cytosol] <-> Hydrogen [periplasm]. hydrogen transport, periplasmatic, no gene assigned.
- Hydrogen [extracellular space] <-> Hydrogen [periplasm]. Hydrogen diffusion extracellular to periplasm, no gene assigned.
- Hexadecanoate (n-C16:0) [extracellular space] <-> Hexadecanoate (n-C16:0) [periplasm]. Hexadecanoate (n-C16:0) diffusion extracellular to periplasm, no gene assigned.
- H+ [periplasm] + Hexadecanoate (n-C16:0) [periplasm] -> H+ [cytosol] + Hexadecanoate (n-C16:0) [cytosol]. Hexadecanoate transport via proton symport, periplasmatic, no gene assigned.
- hexanesulfonate [extracellular space] <-> hexanesulfonate [periplasm]. hexanesulfonate diffusion extracellular to periplasm, no gene assigned.
- ATP [cytosol] + H2O [cytosol] + hexanesulfonate [periplasm] -> ADP [cytosol] + H+ [cytosol] + hexanesulfonate [cytosol] + phosphate [cytosol]. hexanesulfonate transport via ABC system, periplasmatic, no gene assigned.
- ATP [cytosol] + H2O [cytosol] + Hg2+ [cytosol] -> ADP [cytosol] + H+ [cytosol] + Hg2+ [periplasm] + phosphate [cytosol]. Mercury (Hg+2) ABC transporter, periplasmatic, no gene assigned.
- Hg2+ [extracellular space] <-> Hg2+ [periplasm]. Hg2+ diffusion extracellular to periplasm, no gene assigned.
- L-histidine [extracellular space] <-> L-histidine [periplasm]. L-histidine diffusion extracellular to periplasm, no gene assigned.
- L-histidine [cytosol] <-> L-histidine [periplasm]. Transport of L-Histidine by Y+ Transporter, periplasmatic, no gene assigned.
- ATP [cytosol] + H2O [cytosol] + L-histidine [periplasm] -> ADP [cytosol] + H+ [cytosol] + L-histidine [cytosol] + phosphate [cytosol]. L-histidine transport via ABC system, periplasmatic (EC 3.6.3.21), no gene assigned.
- H+ [periplasm] + L-histidine [periplasm] -> H+ [cytosol] + L-histidine [cytosol]. L histidine transport in via proton symport, periplasmatic, no gene assigned.
- Hesperetin 3,7-Diglucuronide [extracellular space] <-> Hesperetin 3,7-Diglucuronide [periplasm]. Hesperetin 3,7-Diglucuronide diffusion extracellular to periplasm, no gene assigned.
- H+ [periplasm] + Hesperetin 3,7-Diglucuronide [periplasm] -> H+ [cytosol] + Hesperetin 3,7-Diglucuronide [cytosol]. Glucuronate transport in via proton symport Hesperetin 3 7-Diglucuronide, periplasmatic, no gene assigned.
- Hesperetin 3-O-Glucuronide 7-Sulfate [extracellular space] <-> Hesperetin 3-O-Glucuronide 7-Sulfate [periplasm]. Hesperetin 3-O-Glucuronide 7-Sulfate diffusion extracellular to periplasm, no gene assigned.
- H+ [periplasm] + Hesperetin 3-O-Glucuronide 7-Sulfate [periplasm] -> H+ [cytosol] + Hesperetin 3-O-Glucuronide 7-Sulfate [cytosol]. Glucuronate transport in via proton symport Hesperetin 3-O-Glucuronide 7-Sulfate, periplasmatic, no gene assigned.
- Hesperetin 3-O-Glucuronide (Aglycone Of Hesperidin) [extracellular space] <-> Hesperetin 3-O-Glucuronide (Aglycone Of Hesperidin) [periplasm]. Hesperetin 3-O-Glucuronide (Aglycone Of Hesperidin) diffusion extracellular to periplasm, no gene assigned.
- H+ [periplasm] + Hesperetin 3-O-Glucuronide (Aglycone Of Hesperidin) [periplasm] -> H+ [cytosol] + Hesperetin 3-O-Glucuronide (Aglycone Of Hesperidin) [cytosol]. Glucuronate transport in via proton symport Hesperetin 3-O-Glucuronide (Aglycone Of Hesperidin), periplasmatic, no gene assigned.
- Hesperetin 3-O-Glucuronide (Aglycone Of Hesperidin) [cytosol] -> Hesperetin 3-O-Glucuronide (Aglycone Of Hesperidin) [periplasm]. beta-glucuronidase reaction product export Hesperetin 3-O-Glucuronide (Aglycone Of Hesperidin), periplasmatic, no gene assigned.
- Hesperetin 3-O-Sulfate [cytosol] -> Hesperetin 3-O-Sulfate [periplasm]. beta-glucuronidase reaction product export Hesperetin 3-O-Sulfate, periplasmatic, no gene assigned.
- Hesperetin 3-O-Sulfate [extracellular space] <-> Hesperetin 3-O-Sulfate [periplasm]. Hesperetin 3-O-Sulfate diffusion extracellular to periplasm, no gene assigned.
- Hesperetin 7-O-Glucuronide 3-Sulfate [extracellular space] <-> Hesperetin 7-O-Glucuronide 3-Sulfate [periplasm]. Hesperetin 7-O-Glucuronide 3-Sulfate diffusion extracellular to periplasm, no gene assigned.
- H+ [periplasm] + Hesperetin 7-O-Glucuronide 3-Sulfate [periplasm] -> H+ [cytosol] + Hesperetin 7-O-Glucuronide 3-Sulfate [cytosol]. Glucuronate transport in via proton symport Hesperetin 7-O-Glucuronide 3-Sulfate, periplasmatic, no gene assigned.
- Hesperetin 7-O-Glucuronide (Aglycone Of Hesperidin) [extracellular space] <-> Hesperetin 7-O-Glucuronide (Aglycone Of Hesperidin) [periplasm]. Hesperetin 7-O-Glucuronide (Aglycone Of Hesperidin) diffusion extracellular to periplasm, no gene assigned.
- H+ [periplasm] + Hesperetin 7-O-Glucuronide (Aglycone Of Hesperidin) [periplasm] -> H+ [cytosol] + Hesperetin 7-O-Glucuronide (Aglycone Of Hesperidin) [cytosol]. Glucuronate transport in via proton symport Hesperetin 7-O-Glucuronide (Aglycone Of Hesperidin), periplasmatic, no gene assigned.
- Hesperetin 7-O-Glucuronide (Aglycone Of Hesperidin) [cytosol] -> Hesperetin 7-O-Glucuronide (Aglycone Of Hesperidin) [periplasm]. beta-glucuronidase reaction product export Hesperetin 7-O-Glucuronide (Aglycone Of Hesperidin), periplasmatic, no gene assigned.
- Hesperetin 7-O-Sulfate [cytosol] -> Hesperetin 7-O-Sulfate [periplasm]. beta-glucuronidase reaction product export Hesperetin 7-O-Sulfate, periplasmatic, no gene assigned.
- Hesperetin 7-O-Sulfate [extracellular space] <-> Hesperetin 7-O-Sulfate [periplasm]. Hesperetin 7-O-Sulfate diffusion extracellular to periplasm, no gene assigned.
- Hesperetin [cytosol] -> Hesperetin [periplasm]. beta-glucuronidase reaction product export Hesperetin, periplasmatic, no gene assigned.
- Hesperetin [extracellular space] <-> Hesperetin [periplasm]. Hesperetin diffusion extracellular to periplasm, no gene assigned.
- Hypoxanthine [extracellular space] <-> Hypoxanthine [periplasm]. Hypoxanthine diffusion extracellular to periplasm, no gene assigned.
- Hypoxanthine [periplasm] -> Hypoxanthine [cytosol]. Hypoxanthine transport irreversible, periplasmatic, no gene assigned.
- H+ [extracellular space] <-> H+ [periplasm]. proton diffusion extracellular to periplasm, no gene assigned.
- ibuprofen acyl glucuronide [extracellular space] <-> ibuprofen acyl glucuronide [periplasm]. ibuprofen acyl glucuronide diffusion extracellular to periplasm, no gene assigned.
- H+ [periplasm] + ibuprofen acyl glucuronide [periplasm] -> H+ [cytosol] + ibuprofen acyl glucuronide [cytosol]. Glucuronate transport in via proton symport ibuprofen acyl glucuronide, periplasmatic, no gene assigned.
- ibuprofen-S [cytosol] -> ibuprofen-S [periplasm]. beta-glucuronidase reaction product export ibuprofen-S, periplasmatic, no gene assigned.
- ibuprofen-S [extracellular space] <-> ibuprofen-S [periplasm]. ibuprofen-S diffusion extracellular to periplasm, no gene assigned.
- L-Idonate [extracellular space] <-> L-Idonate [periplasm]. L-Idonate diffusion extracellular to periplasm, no gene assigned.
- H+ [periplasm] + L-Idonate [periplasm] <-> H+ [cytosol] + L-Idonate [cytosol]. L-idonate transport via proton symport, reversible, periplasmatic (EC 3.6.3), no gene assigned.
- L-isoleucine [extracellular space] <-> L-isoleucine [periplasm]. L-isoleucine diffusion extracellular to periplasm, no gene assigned.
- ATP [cytosol] + H2O [cytosol] + L-isoleucine [periplasm] -> ADP [cytosol] + H+ [cytosol] + L-isoleucine [cytosol] + phosphate [cytosol]. L-isoleucine transport via ABC system, periplasmatic, no gene assigned.
- H+ [periplasm] + L-isoleucine [periplasm] <-> H+ [cytosol] + L-isoleucine [cytosol]. L-isoleucine reversible transport via proton symport, periplasmatic, no gene assigned.
- Indomethacin Glucuronide [extracellular space] <-> Indomethacin Glucuronide [periplasm]. Indomethacin Glucuronide diffusion extracellular to periplasm, no gene assigned.
- H+ [periplasm] + Indomethacin Glucuronide [periplasm] -> H+ [cytosol] + Indomethacin Glucuronide [cytosol]. Glucuronate transport in via proton symport Indomethacin Glucuronide, periplasmatic, no gene assigned.
- Indomethacin [cytosol] -> Indomethacin [periplasm]. beta-glucuronidase reaction product export Indomethacin, periplasmatic, no gene assigned.
- Indomethacin [extracellular space] <-> Indomethacin [periplasm]. Indomethacin diffusion extracellular to periplasm, no gene assigned.
- indole-3-acetate [extracellular space] <-> indole-3-acetate [periplasm]. indole-3-acetate diffusion extracellular to periplasm, no gene assigned.
- H+ [periplasm] + indole-3-acetate [periplasm] <-> H+ [cytosol] + indole-3-acetate [cytosol]. Indole-3-acetate transport in via proton symport reversible, periplasmatic, no gene assigned.
- Indole [extracellular space] <-> Indole [periplasm]. Indole diffusion extracellular to periplasm, no gene assigned.
- H+ [periplasm] + Indole [periplasm] <-> H+ [cytosol] + Indole [cytosol]. Indole transport via proton symport, reversible, periplasmatic, no gene assigned.
- Inosine [extracellular space] <-> Inosine [periplasm]. Inosine diffusion extracellular to periplasm, no gene assigned.
- H+ [periplasm] + Inosine [periplasm] <-> H+ [cytosol] + Inosine [cytosol]. Inosine Transport in via Proton Symport, Reversible, periplasmatic, no gene assigned.
- Indanyl Glucuronide M1 [extracellular space] <-> Indanyl Glucuronide M1 [periplasm]. Indanyl Glucuronide M1 diffusion extracellular to periplasm, no gene assigned.
- H+ [periplasm] + Indanyl Glucuronide M1 [periplasm] -> H+ [cytosol] + Indanyl Glucuronide M1 [cytosol]. Glucuronate transport in via proton symport Indanyl Glucuronide M1, periplasmatic, no gene assigned.
- Indinavir [cytosol] -> Indinavir [periplasm]. beta-glucuronidase reaction product export Indinavir, periplasmatic, no gene assigned.
- Indinavir [extracellular space] <-> Indinavir [periplasm]. Indinavir diffusion extracellular to periplasm, no gene assigned.
- Isethionic acid [extracellular space] <-> Isethionic acid [periplasm]. Isethionic acid diffusion extracellular to periplasm, no gene assigned.
- ATP [cytosol] + H2O [cytosol] + Isethionic acid [periplasm] -> ADP [cytosol] + H+ [cytosol] + Isethionic acid [cytosol] + phosphate [cytosol]. isethionate transport via ABC system, periplasmatic, no gene assigned.
- Isosorbide 5-Mononitrate 2-Beta-D-Glucuronide [extracellular space] <-> Isosorbide 5-Mononitrate 2-Beta-D-Glucuronide [periplasm]. Isosorbide 5-Mononitrate 2-Beta-D-Glucuronide diffusion extracellular to periplasm, no gene assigned.
- H+ [periplasm] + Isosorbide 5-Mononitrate 2-Beta-D-Glucuronide [periplasm] -> H+ [cytosol] + Isosorbide 5-Mononitrate 2-Beta-D-Glucuronide [cytosol]. Glucuronate transport in via proton symport Isosorbide 5-Mononitrate 2-Beta-D-Glucuronide, periplasmatic, no gene assigned.
- Isosorbide 5-Mononitrate [cytosol] -> Isosorbide 5-Mononitrate [periplasm]. beta-glucuronidase reaction product export Isosorbide 5-Mononitrate, periplasmatic, no gene assigned.
- Isosorbide 5-Mononitrate [extracellular space] <-> Isosorbide 5-Mononitrate [periplasm]. Isosorbide 5-Mononitrate  diffusion extracellular to periplasm, no gene assigned.
- Ketoprofen Glucuronide [extracellular space] <-> Ketoprofen Glucuronide [periplasm]. Ketoprofen Glucuronide diffusion extracellular to periplasm, no gene assigned.
- H+ [periplasm] + Ketoprofen Glucuronide [periplasm] -> H+ [cytosol] + Ketoprofen Glucuronide [cytosol]. Glucuronate transport in via proton symport Ketoprofen Glucuronide, periplasmatic, no gene assigned.
- Ketoprofen (2-(3-Benzoylphenyl)Propionic Acid) [cytosol] -> Ketoprofen (2-(3-Benzoylphenyl)Propionic Acid) [periplasm]. beta-glucuronidase reaction product export Ketoprofen (2-(3-Benzoylphenyl)Propionic Acid), periplasmatic, no gene assigned.
- Ketoprofen (2-(3-Benzoylphenyl)Propionic Acid) [extracellular space] <-> Ketoprofen (2-(3-Benzoylphenyl)Propionic Acid) [periplasm]. Ketoprofen (2-(3-Benzoylphenyl)Propionic Acid) diffusion extracellular to periplasm, no gene assigned.
- potassium [extracellular space] <-> potassium [periplasm]. potassium diffusion extracellular to periplasm, no gene assigned.
- potassium [periplasm] <-> potassium [cytosol]. potassium transport via uniport reversible (facilitated diffusion), periplasmatic, no gene assigned.
- H+ [periplasm] + potassium [cytosol] -> H+ [cytosol] + potassium [periplasm]. potassium proton antiporter irreversible, periplasmatic, no gene assigned.
- Lactulose [extracellular space] <-> Lactulose [periplasm]. Lactulose diffusion extracellular to periplasm, no gene assigned.
- H+ [periplasm] + Lactulose [periplasm] <-> H+ [cytosol] + Lactulose [cytosol]. Lactulose transport via proton symport, periplasmatic, no gene assigned.
- D-lactate [extracellular space] <-> D-lactate [periplasm]. D-lactate diffusion extracellular to periplasm, no gene assigned.
- H+ [periplasm] + D-lactate [periplasm] <-> H+ [cytosol] + D-lactate [cytosol]. D-Lactate Transport via Proton Symport, periplasmatic, no gene assigned.
- L-lactate [extracellular space] <-> L-lactate [periplasm]. L-lactate diffusion extracellular to periplasm, no gene assigned.
- H+ [periplasm] + L-lactate [periplasm] <-> H+ [cytosol] + L-lactate [cytosol]. L-Lactate Reversible Transport via Proton Symport, periplasmatic, no gene assigned.
- Lactose [extracellular space] <-> Lactose [periplasm]. Lactose diffusion extracellular to periplasm, no gene assigned.
- ATP [cytosol] + H2O [cytosol] + Lactose [periplasm] -> ADP [cytosol] + H+ [cytosol] + Lactose [cytosol] + phosphate [cytosol]. lactose transport via ABC system (import), periplasmatic, no gene assigned.
- H+ [periplasm] + Lactose [periplasm] <-> H+ [cytosol] + Lactose [cytosol]. Lactose transport via proton symport, periplasmatic, no gene assigned.
- L-cysteate(1-) [extracellular space] <-> L-cysteate(1-) [periplasm]. L-cysteate(1-) diffusion extracellular to periplasm, no gene assigned.
- L-cysteate(1-) [periplasm] + ATP [cytosol] + H2O [cytosol] -> L-cysteate(1-) [cytosol] + ADP [cytosol] + H+ [cytosol] + phosphate [cytosol]. L-cysteate transport via ABC system, periplasmatic, no gene assigned.
- L-leucine [extracellular space] <-> L-leucine [periplasm]. L-leucine diffusion extracellular to periplasm, no gene assigned.
- ATP [cytosol] + H2O [cytosol] + L-leucine [periplasm] -> ADP [cytosol] + H+ [cytosol] + L-leucine [cytosol] + phosphate [cytosol]. L-leucine transport via ABC system, periplasmatic, no gene assigned.
- H+ [periplasm] + L-leucine [periplasm] <-> H+ [cytosol] + L-leucine [cytosol]. L-leucine reversible transport via proton symport, periplasmatic, no gene assigned.
- Losartan-E3174/ losartan-M6 [cytosol] -> Losartan-E3174/ losartan-M6 [periplasm]. beta-glucuronidase reaction product export Losartan-E3174/ losartan-M6, periplasmatic, no gene assigned.
- Losartan-E3174/ losartan-M6 [extracellular space] <-> Losartan-E3174/ losartan-M6 [periplasm]. Losartan-E3174/ losartan-M6 diffusion extracellular to periplasm, no gene assigned.
- Losartan-N1-glucuronide [extracellular space] <-> Losartan-N1-glucuronide [periplasm]. Losartan-N1-glucuronide diffusion extracellular to periplasm, no gene assigned.
- H+ [periplasm] + Losartan-N1-glucuronide [periplasm] -> H+ [cytosol] + Losartan-N1-glucuronide [cytosol]. Glucuronate transport in via proton symport Losartan-N1-glucuronide, periplasmatic, no gene assigned.
- Losartan-M4 (glucuronide derivative) [extracellular space] <-> Losartan-M4 (glucuronide derivative) [periplasm]. Losartan-M4 (glucuronide derivative) diffusion extracellular to periplasm, no gene assigned.
- H+ [periplasm] + Losartan-M4 (glucuronide derivative) [periplasm] -> H+ [cytosol] + Losartan-M4 (glucuronide derivative) [cytosol]. Glucuronate transport in via proton symport Losartan-M4 (glucuronide derivative), periplasmatic, no gene assigned.
- Losartan-N2-glucuronide / Losartan-M7 [extracellular space] <-> Losartan-N2-glucuronide / Losartan-M7 [periplasm]. Losartan-N2-glucuronide / Losartan-M7 diffusion extracellular to periplasm, no gene assigned.
- H+ [periplasm] + Losartan-N2-glucuronide / Losartan-M7 [periplasm] -> H+ [cytosol] + Losartan-N2-glucuronide / Losartan-M7 [cytosol]. Glucuronate transport in via proton symport Losartan-N2-glucuronide / Losartan-M7, periplasmatic, no gene assigned.
- Losartan [cytosol] -> Losartan [periplasm]. beta-glucuronidase reaction product export Losartan, periplasmatic, no gene assigned.
- Losartan [extracellular space] <-> Losartan [periplasm]. Losartan diffusion extracellular to periplasm, no gene assigned.
- Glycodeoxycholic Acid [extracellular space] <-> Glycodeoxycholic Acid [periplasm]. Glycodeoxycholic Acid diffusion extracellular to periplasm, no gene assigned.
- Maltohexaose [extracellular space] <-> Maltohexaose [periplasm]. Maltohexaose diffusion extracellular to periplasm, no gene assigned.
- ATP [cytosol] + H2O [cytosol] + Maltohexaose [periplasm] -> ADP [cytosol] + H+ [cytosol] + Maltohexaose [cytosol] + phosphate [cytosol]. maltohexaose transport via ABC system, periplasmatic, no gene assigned.
- maltotriose [extracellular space] <-> maltotriose [periplasm]. maltotriose diffusion extracellular to periplasm, no gene assigned.
- ATP [cytosol] + H2O [cytosol] + maltotriose [periplasm] -> ADP [cytosol] + H+ [cytosol] + maltotriose [cytosol] + phosphate [cytosol]. Maltotriose transport via ABC system, periplasmatic (EC 3.6.3), no gene assigned.
- Maltose [extracellular space] <-> Maltose [periplasm]. Maltose diffusion extracellular to periplasm, no gene assigned.
- ATP [cytosol] + H2O [cytosol] + Maltose [periplasm] -> ADP [cytosol] + H+ [cytosol] + Maltose [cytosol] + phosphate [cytosol]. maltose transport via ABC system, periplasmatic (EC 3.6.3.19), no gene assigned.
- Maltose [periplasm] + Phosphoenolpyruvate [cytosol] -> Maltose 6-phosphate [cytosol] + Pyruvate [cytosol]. maltose transport via PEP:Pyr PTS, periplasmatic, no gene assigned.
- L-malate [extracellular space] <-> L-malate [periplasm]. (S)-malate(2-) diffusion extracellular to periplasm, no gene assigned.
- 2 H+ [periplasm] + L-malate [periplasm] -> 2 H+ [cytosol] + L-malate [cytosol]. Malate transport via proton symport (2 H), periplasmatic, no gene assigned.
- H+ [periplasm] + L-malate [periplasm] <-> H+ [cytosol] + L-malate [cytosol]. L-malate reversible transport via proton symport, periplasmatic, no gene assigned.
- D-Mannose 6-phosphate [extracellular space] <-> D-Mannose 6-phosphate [periplasm]. D-Mannose 6-phosphate diffusion extracellular to periplasm, no gene assigned.
- D-Mannose 6-phosphate [periplasm] + 2 phosphate [cytosol] -> D-Mannose 6-phosphate [cytosol] + 2 phosphate [periplasm]. Mannose-6-phosphate transport via phosphate antiport, periplasmatic, no gene assigned.
- mannotriose (beta-1,4) [extracellular space] <-> mannotriose (beta-1,4) [periplasm]. mannotriose (beta-1,4) diffusion extracellular to periplasm, no gene assigned.
- ATP [cytosol] + H2O [cytosol] + mannotriose (beta-1,4) [periplasm] -> ADP [cytosol] + H+ [cytosol] + mannotriose (beta-1,4) [cytosol] + phosphate [cytosol]. mannotriose transport via ABC transporter, periplasmatic, no gene assigned.
- D-Mannose [extracellular space] <-> D-Mannose [periplasm]. D-Mannose diffusion extracellular to periplasm, no gene assigned.
- ATP [cytosol] + H2O [cytosol] + D-Mannose [periplasm] -> ADP [cytosol] + H+ [cytosol] + D-Mannose [cytosol] + phosphate [cytosol]. mannose transport via ABC transporter, periplasmatic, no gene assigned.
- D-Mannose [periplasm] + Phosphoenolpyruvate [cytosol] -> D-Mannose 6-phosphate [cytosol] + Pyruvate [cytosol]. D-mannose transport via PEP:Pyr PTS, periplasmatic, no gene assigned.
- Midazolam-Glucuronide [extracellular space] <-> Midazolam-Glucuronide [periplasm]. Midazolam-Glucuronide diffusion extracellular to periplasm, no gene assigned.
- H+ [periplasm] + Midazolam-Glucuronide [periplasm] -> H+ [cytosol] + Midazolam-Glucuronide [cytosol]. Glucuronate transport in via proton symport Midazolam-glucuronide, periplasmatic, no gene assigned.
- Midazolam Glucuronide [extracellular space] <-> Midazolam Glucuronide [periplasm]. Midazolam Glucuronide diffusion extracellular to periplasm, no gene assigned.
- H+ [periplasm] + Midazolam Glucuronide [periplasm] -> H+ [cytosol] + Midazolam Glucuronide [cytosol]. Glucuronate transport in via proton symport Midazolam Glucuronide, periplasmatic, no gene assigned.
- Midazolam [cytosol] -> Midazolam [periplasm]. beta-glucuronidase reaction product export Midazolam, periplasmatic, no gene assigned.
- Midazolam [extracellular space] <-> Midazolam [periplasm]. Midazolam diffusion extracellular to periplasm, no gene assigned.
- Melibiose [extracellular space] <-> Melibiose [periplasm]. Melibiose diffusion extracellular to periplasm, no gene assigned.
- H+ [periplasm] + Melibiose [periplasm] <-> H+ [cytosol] + Melibiose [cytosol]. Melibiose transport in via symport, reversible, periplasmatic, no gene assigned.
- methanol [extracellular space] <-> methanol [periplasm]. methanol diffusion extracellular to periplasm, no gene assigned.
- methanol [periplasm] <-> methanol [cytosol]. Methanol Diffusion, periplasmatic, no gene assigned.
- L-methionyl-L-alanine [extracellular space] <-> L-methionyl-L-alanine [periplasm]. L-methionyl-L-alanine diffusion extracellular to periplasm, no gene assigned.
- ATP [cytosol] + H2O [cytosol] + L-methionyl-L-alanine [periplasm] -> ADP [cytosol] + H+ [cytosol] + L-methionyl-L-alanine [cytosol] + phosphate [cytosol]. L-methionyl-L-alanine transport via ABC system, periplasmatic, no gene assigned.
- L-methionine-R-sulfoxide [extracellular space] <-> L-methionine-R-sulfoxide [periplasm]. L-methionine-R-sulfoxide diffusion extracellular to periplasm, no gene assigned.
- ATP [cytosol] + H2O [cytosol] + L-methionine-R-sulfoxide [periplasm] -> ADP [cytosol] + H+ [cytosol] + L-methionine-R-sulfoxide [cytosol] + phosphate [cytosol]. L-methionine R-oxide transport via ABC system, periplasmatic, no gene assigned.
- L-Methionine Sulfoxide [extracellular space] <-> L-Methionine Sulfoxide [periplasm]. L-Methionine Sulfoxide diffusion extracellular to periplasm, no gene assigned.
- ATP [cytosol] + H2O [cytosol] + L-Methionine Sulfoxide [periplasm] -> ADP [cytosol] + H+ [cytosol] + L-Methionine Sulfoxide [cytosol] + phosphate [cytosol]. L-methionine S-oxide transport via ABC system, periplasmatic, no gene assigned.
- D-Methionine [extracellular space] <-> D-Methionine [periplasm]. D-Methionine diffusion extracellular to periplasm, no gene assigned.
- ATP [cytosol] + H2O [cytosol] + D-Methionine [periplasm] -> ADP [cytosol] + H+ [cytosol] + D-Methionine [cytosol] + phosphate [cytosol]. D-methionine transport via ABC system, periplasmatic, no gene assigned.
- L-methionine [extracellular space] <-> L-methionine [periplasm]. L-methionine diffusion extracellular to periplasm, no gene assigned.
- ATP [cytosol] + H2O [cytosol] + L-methionine [periplasm] -> ADP [cytosol] + H+ [cytosol] + L-methionine [cytosol] + phosphate [cytosol]. L-methionine transport via ABC system, periplasmatic, no gene assigned.
- magnesium [extracellular space] <-> magnesium [periplasm]. magnesium diffusion extracellular to periplasm, no gene assigned.
- ATP [cytosol] + H2O [cytosol] + magnesium [periplasm] -> ADP [cytosol] + H+ [cytosol] + magnesium [cytosol] + phosphate [cytosol]. magnesium transport via ABC system, periplasmatic, no gene assigned.
- magnesium [cytosol] <-> magnesium [periplasm]. magnesium transport in/out via permease (no H+), periplasmatic, no gene assigned.
- Misonidazole Glucuronide [extracellular space] <-> Misonidazole Glucuronide [periplasm]. Misonidazole Glucuronide diffusion extracellular to periplasm, no gene assigned.
- H+ [periplasm] + Misonidazole Glucuronide [periplasm] -> H+ [cytosol] + Misonidazole Glucuronide [cytosol]. Glucuronate transport in via proton symport Misonidazole Glucuronide, periplasmatic, no gene assigned.
- Misonidazole [cytosol] -> Misonidazole [periplasm]. beta-glucuronidase reaction product export Misonidazole, periplasmatic, no gene assigned.
- Misonidazole [extracellular space] <-> Misonidazole [periplasm]. Misonidazole diffusion extracellular to periplasm, no gene assigned.
- Menaquinone 8 [cytosol] <-> Menaquinone 8 [periplasm]. Menaquinone Secretion/ Uptake (Menaquinone 8), periplasmatic, no gene assigned.
- Menaquinone 8 [extracellular space] <-> Menaquinone 8 [periplasm]. Menaquinone 8 diffusion extracellular to periplasm, no gene assigned.
- Mn2+ [extracellular space] <-> Mn2+ [periplasm]. Mn2+ diffusion extracellular to periplasm, no gene assigned.
- H+ [periplasm] + Mn2+ [periplasm] -> H+ [cytosol] + Mn2+ [cytosol]. manganese transport in via proton symport, periplasmatic, no gene assigned.
- D-Mannitol [extracellular space] <-> D-Mannitol [periplasm]. D-Mannitol diffusion extracellular to periplasm, no gene assigned.

Subsystem: Transport, periplasmatic